A KEGG organism pathway
Organism: Cytobacillus solani (Prokaryotes > Bacteria > Bacilli > Cytobacillus)
Projected from a reference pathway through KEGG orthologs, so not all of it need apply to this organism.
Only part of this genome's gene assignments is listed here. (part 2 of 2)

[Further reactions]
- Oxaloacetate <=> Phosphoenolpyruvate. ATP + Oxaloacetate <=> ADP + Phosphoenolpyruvate + CO2 (R00341, EC 4.1.1.49). Catalysed by phosphoenolpyruvate carboxykinase (ATP): pckA (LIS82_21535).
- Acetaldehyde <=> Acetate. Acetaldehyde + NAD+ + H2O <=> Acetate + NADH + H+ (R00710, EC 1.2.1.3). Catalysed by aldehyde dehydrogenase (NAD+): LIS82_14245, LIS82_15535, LIS82_17360.
- Glycolate <=> Glyoxylate. Glycolate + NAD+ <=> Glyoxylate + NADH + H+ (R00717, EC 1.1.1.26). Catalysed by glyoxylate reductase: LIS82_13890.
- (S)-Malate <=> Glyoxylate. (S)-Malate + CoA <=> Acetyl-CoA + H2O + Glyoxylate (R00472, EC 2.3.3.9). Catalysed by malate synthase: LIS82_16425.
- Pyruvate <=> Phosphoenolpyruvate. ATP + Pyruvate <=> ADP + Phosphoenolpyruvate (R00200, EC 2.7.1.40). Catalysed by pyruvate kinase: pyk (LIS82_20865).
- Phosphonoacetaldehyde <=> Acetaldehyde. Phosphonoacetaldehyde + H2O <=> Acetaldehyde + Orthophosphate (R00747, EC 3.11.1.1). Catalysed by phosphonoacetaldehyde hydrolase: LIS82_26100.
- Pyruvate <=> Acetyl-CoA. Pyruvate + CoA + NAD+ <=> Acetyl-CoA + CO2 + NADH + H+ (R00209, EC 1.2.1.104). Catalysed by pyruvate dehydrogenase E1 component subunit alpha: pdhA (LIS82_10405); pyruvate dehydrogenase E1 component subunit beta: LIS82_10410; dihydrolipoyl dehydrogenase: lpdA (LIS82_10420), lpdA (LIS82_18925); pyruvate dehydrogenase E2 component (dihydrolipoyllysine-residue acetyltransferase): LIS82_10415, LIS82_12740.
- Pyruvate <=> Acetyl-CoA. Acetyl-CoA + Formate <=> CoA + Pyruvate (R00212, EC 2.3.1.54). Catalysed by formate C-acetyltransferase: pflB (LIS82_14305).
- Succinate semialdehyde <=> Succinate. Succinate semialdehyde + NAD+ + H2O <=> Succinate + NADH + H+ (R00713, EC 1.2.1.16). Catalysed by succinate-semialdehyde dehydrogenase / glutarate-semialdehyde dehydrogenase: LIS82_21220.
- Succinate semialdehyde <=> Succinate. Succinate semialdehyde + NADP+ + H2O <=> Succinate + NADPH + H+ (R00714, EC 1.2.1.16, 1.2.1.79). Catalysed by succinate-semialdehyde dehydrogenase / glutarate-semialdehyde dehydrogenase: LIS82_21220.
- (S)-3-Hydroxybutanoyl-CoA <=> Acetoacetyl-CoA. (S)-3-Hydroxybutanoyl-CoA + NADP+ <=> Acetoacetyl-CoA + NADPH + H+ (R01976, EC 1.1.1.157). Catalysed by 3-hydroxybutyryl-CoA dehydrogenase: LIS82_12685, LIS82_21245, LIS82_25430.
- L-Glutamate <=> L-Glutamine. 2 L-Glutamate + NADP+ <=> L-Glutamine + 2-Oxoglutarate + NADPH + H+ (R00114, EC 1.4.1.13). Catalysed by glutamate synthase (NADPH) large chain: gltB; glutamate synthase (NADPH) small chain: LIS82_16980.
- L-Glutamate <=> 2-Oxoglutarate. L-Glutamate + NAD+ + H2O <=> 2-Oxoglutarate + Ammonia + NADH + H+ (R00243, EC 1.4.1.2). Catalysed by glutamate dehydrogenase: LIS82_18350.
- 2-Oxoglutarate <=> Succinyl-CoA. 2-Oxoglutarate + CoA + NAD+ <=> Succinyl-CoA + CO2 + NADH + H+ (R08549, EC 1.2.1.105). Catalysed by 2-oxoglutarate dehydrogenase E1 component: LIS82_14405; dihydrolipoyl dehydrogenase: lpdA; 2-oxoglutarate dehydrogenase E2 component (dihydrolipoamide succinyltransferase): odhB (LIS82_14400).
- L-Glutamyl-tRNA(Glu) <=> (S)-4-Amino-5-oxopentanoate. L-Glutamyl-tRNA(Glu) + NADPH + H+ <=> (S)-4-Amino-5-oxopentanoate + tRNA(Glu) + NADP+ (R04109, EC 1.2.1.70). Catalysed by glutamyl-tRNA reductase: hemA (LIS82_20375).
- (S)-4-Amino-5-oxopentanoate <=> 5-Aminolevulinate. 5-Aminolevulinate <=> (S)-4-Amino-5-oxopentanoate (R02272, EC 5.4.3.8). Catalysed by glutamate-1-semialdehyde 2,1-aminomutase: LIS82_05535, hemL (LIS82_11810), hemL (LIS82_20350), hemL (LIS82_27005).
- 5-Aminolevulinate <=> Porphobilinogen. 2 5-Aminolevulinate <=> Porphobilinogen + 2 H2O (R00036, EC 4.2.1.24). Catalysed by porphobilinogen synthase: hemB (LIS82_20355).
- Porphobilinogen <=> Hydroxymethylbilane. 4 Porphobilinogen + H2O <=> Hydroxymethylbilane + 4 Ammonia (R00084, EC 2.5.1.61). Catalysed by hydroxymethylbilane synthase: hemC (LIS82_20365).
- Hydroxymethylbilane <=> Uroporphyrinogen III. Hydroxymethylbilane <=> Uroporphyrinogen III + H2O (R03165, EC 4.2.1.75). Catalysed by uroporphyrinogen-III synthase: LIS82_20360.
- Isocitrate <=> Glyoxylate. Isocitrate <=> Succinate + Glyoxylate (R00479, EC 4.1.3.1). Catalysed by isocitrate/methylisocitrate lyase: aceA.
- 3-Phospho-D-glycerate <=> 3-Phosphonooxypyruvate. 3-Phospho-D-glycerate + NAD+ <=> 3-Phosphonooxypyruvate + NADH + H+ (R01513, EC 1.1.1.95). Catalysed by D-3-phosphoglycerate dehydrogenase / 2-oxoglutarate reductase: serA (LIS82_18420).
- Glycerone phosphate <=> Methylglyoxal. Glycerone phosphate <=> Methylglyoxal + Orthophosphate (R01016, EC 4.2.3.3). Catalysed by methylglyoxal synthase: mgsA (LIS82_18085).
- D-Ribose 5-phosphate <=> 5-Phospho-alpha-D-ribose 1-diphosphate. ATP + D-Ribose 5-phosphate <=> AMP + 5-Phospho-alpha-D-ribose 1-diphosphate (R01049, EC 2.7.6.1). Catalysed by ribose-phosphate pyrophosphokinase: LIS82_00305, LIS82_15790.
- D-Lysine <=> 6-Amino-2-oxohexanoate. D-Lysine + 2-Oxo acid <=> 6-Amino-2-oxohexanoate + D-Amino acid (R02851, EC 2.6.1.21). Catalysed by D-alanine transaminase: dat (LIS82_21315).
- L-Serine <=> O-Acetyl-L-serine. L-Serine + Acetyl-CoA <=> O-Acetyl-L-serine + CoA (R00586, EC 2.3.1.30). Catalysed by serine O-acetyltransferase: cysE (LIS82_00590).
- Hydrogen sulfide + O-Acetyl-L-serine <=> Acetate + L-Cysteine. O-Acetyl-L-serine + Hydrogen sulfide <=> L-Cysteine + Acetate (R00897, EC 2.5.1.47). Catalysed by cysteine synthase: cysK (LIS82_00415).
- L-Serine <=> 5,10-Methylenetetrahydromethanopterin. L-Serine + 5,6,7,8-Tetrahydromethanopterin <=> 5,10-Methylenetetrahydromethanopterin + Glycine + H2O (R09099, EC 2.1.2.1). Catalysed by glycine hydroxymethyltransferase: LIS82_25280, LIS82_25335.
- 2-Phospho-D-glycerate <=> 3-Phospho-D-glycerate (R01518, EC 5.4.2.11, 5.4.2.12). Catalysed by 2,3-bisphosphoglycerate-dependent phosphoglycerate mutase: LIS82_09615, LIS82_14855, LIS82_15225, LIS82_23710; 2,3-bisphosphoglycerate-independent phosphoglycerate mutase: gpmI (LIS82_23815); 2,3-bisphosphoglycerate-independent phosphoglycerate mutase: apgM (LIS82_13380).
- alpha-D-Glucose 6-phosphate <=> beta-D-Fructose 6-phosphate (R02740, EC 5.3.1.9). Catalysed by glucose-6-phosphate isomerase: LIS82_22455.
- Homogentisate <=> 4-Maleylacetoacetate. Homogentisate + Oxygen <=> 4-Maleylacetoacetate (R02519, EC 1.13.11.5). Catalysed by homogentisate 1,2-dioxygenase: LIS82_12770.
- 4-Hydroxybenzoate <=> Phenol. 4-Hydroxybenzoate <=> Phenol + CO2 (R01238, EC 4.1.1.61). Catalysed by flavin prenyltransferase: LIS82_13105.
- Formate <=> CO2. Formate + NAD+ <=> H+ + CO2 + NADH (R00519, EC 1.17.1.9). Catalysed by formate dehydrogenase major subunit: fdnG (LIS82_25585).
- 2,3-Dihydroxytoluene <=> 2-Hydroxy-6-keto-2,4-heptadienoate. 2,3-Dihydroxytoluene + Oxygen <=> 2-Hydroxy-6-keto-2,4-heptadienoate (R04089, EC 1.13.11.2). Catalysed by catechol 2,3-dioxygenase: LIS82_08205.
- S-(Hydroxymethyl)glutathione <=> S-Formylglutathione. S-(Hydroxymethyl)glutathione + NAD+ <=> S-Formylglutathione + NADH + H+ (R06983, EC 1.1.1.284). Catalysed by S-(hydroxymethyl)glutathione dehydrogenase / alcohol dehydrogenase: LIS82_14100.
- D-Gluconic acid <=> 6-Phospho-D-gluconate. ATP + D-Gluconic acid <=> ADP + 6-Phospho-D-gluconate (R01737, EC 2.7.1.12). Catalysed by gluconokinase: gntK (LIS82_26075).
- D-Gluconic acid <=> 2-Keto-D-gluconic acid. D-Gluconic acid + FAD <=> 2-Keto-D-gluconic acid + FADH2 (R01741, EC 1.1.99.3). Catalysed by gluconate 2-dehydrogenase alpha chain: LIS82_14985.
- L-Aspartate 4-semialdehyde <=> (2S,4S)-4-Hydroxy-2,3,4,5-tetrahydrodipicolinate. L-Aspartate 4-semialdehyde + Pyruvate <=> (2S,4S)-4-Hydroxy-2,3,4,5-tetrahydrodipicolinate + H2O (R10147, EC 4.3.3.7). Catalysed by 4-hydroxy-tetrahydrodipicolinate synthase: dapA (LIS82_09590), dapA (LIS82_11525).
- 3-Hydroxypimeloyl-CoA <=> 3-Oxopimeloyl-CoA. 3-Hydroxypimeloyl-CoA + NAD+ <=> 3-Oxopimeloyl-CoA + NADH + H+ (R05305, EC 1.1.1.35). Catalysed by 3-hydroxyacyl-CoA dehydrogenase: LIS82_23150.
- 3-Oxopimeloyl-CoA <=> Glutaryl-CoA. 3-Oxopimeloyl-CoA + CoA <=> Glutaryl-CoA + Acetyl-CoA (R05586, EC 2.3.1.16). Catalysed by acetyl-CoA acyltransferase: LIS82_16210, LIS82_23145.
- Xanthine <=> Urate. Xanthine + NAD+ + H2O <=> Urate + NADH + H+ (R02103, EC 1.17.1.4). Catalysed by xanthine dehydrogenase molybdenum-binding subunit: LIS82_13065.
- Ammonia <=> L-Glutamine. ATP + L-Glutamate + Ammonia <=> ADP + Orthophosphate + L-Glutamine (R00253, EC 6.3.1.2). Catalysed by glutamine synthetase: glnA (LIS82_11995), glnA (LIS82_21565).
- (S)-Ureidoglycolate <=> Oxalureate. (S)-Ureidoglycolate + NAD+ <=> Oxalureate + NADH + H+ (R02935, EC 1.1.1.350). Catalysed by ureidoglycolate dehydrogenase (NAD+): allD (LIS82_01135).
- (S)-Ureidoglycolate <=> Oxalureate. (S)-Ureidoglycolate + NADP+ <=> Oxalureate + NADPH + H+ (R02936, EC 1.1.1.154). Catalysed by ureidoglycolate dehydrogenase (NAD+): allD.
- Acrylic acid <=> Propenoyl-CoA. Acetyl-CoA + Acrylic acid <=> Acetate + Propenoyl-CoA (R05509, EC 2.8.3.12). Catalysed by glutaconate CoA-transferase, subunit A: LIS82_15875; glutaconate CoA-transferase, subunit B: LIS82_15870.
- 3'-Phosphoadenylyl sulfate <=> Adenylyl sulfate. 3'-Phosphoadenylyl sulfate + H2O <=> Adenylyl sulfate + Orthophosphate (R00508, EC 3.1.3.7). Catalysed by bifunctional oligoribonuclease and PAP phosphatase NrnA: LIS82_20910.
- O-Succinyl-L-homoserine + Hydrogen sulfide <=> L-Homocysteine + Succinate (R01288, EC 2.5.1.48). Catalysed by cystathionine gamma-synthase: LIS82_14410.
- Thiosulfate <=> Sulfite. Thiosulfate + Cyanide ion <=> Sulfite + Thiocyanate (R01931, EC 2.8.1.1). Catalysed by thiosulfate/3-mercaptopyruvate sulfurtransferase: LIS82_17800.
- Carbamoyl phosphate <=> Ammonia + CO2. ATP + Ammonia + HCO3- <=> ADP + Carbamoyl phosphate + H2O (R00150, EC 2.7.2.2). Catalysed by carbamate kinase: arcC (LIS82_23475), arcC (LIS82_24555).
- D-Glucose 1-phosphate <=> UDP-glucose. UTP + D-Glucose 1-phosphate <=> Diphosphate + UDP-glucose (R00289, EC 2.7.7.9). Catalysed by UTP--glucose-1-phosphate uridylyltransferase: galU (LIS82_12640), galU (LIS82_24370).
- UDP-glucose <=> UDP-glucuronate. UDP-glucose + H2O + 2 NAD+ <=> UDP-glucuronate + 2 NADH + 2 H+ (R00286, EC 1.1.1.22). Catalysed by UDPglucose 6-dehydrogenase: LIS82_12645.
- Ethanol <=> Acetaldehyde. Ethanol + NAD+ <=> Acetaldehyde + NADH + H+ (R00754, EC 1.1.1.1). Catalysed by alcohol dehydrogenase: LIS82_06430; S-(hydroxymethyl)glutathione dehydrogenase / alcohol dehydrogenase: LIS82_14100.
- D-Fructose 1-phosphate <=> Glycerone phosphate. D-Fructose 1-phosphate <=> Glycerone phosphate + D-Glyceraldehyde (R02568, EC 4.1.2.13). Catalysed by fructose-bisphosphate aldolase, class II: LIS82_25380, fba.
- alpha-D-Glucose <=> beta-D-Glucose (R01602, EC 5.1.3.3). Catalysed by aldose 1-epimerase: LIS82_04835.
- D-Glucose 1-phosphate <=> alpha-D-Glucose 6-phosphate (R00959, EC 5.4.2.2). Catalysed by phosphoglucomutase: LIS82_08040.
- Butanoyl-CoA <=> Crotonoyl-CoA. Butanoyl-CoA + FAD <=> FADH2 + Crotonoyl-CoA (R01175, EC 1.3.8.1). Catalysed by butyryl-CoA dehydrogenase: LIS82_25420.
- L-Homoserine <=> O-Phospho-L-homoserine. ATP + L-Homoserine <=> ADP + O-Phospho-L-homoserine (R01771, EC 2.7.1.39). Catalysed by homoserine kinase: thrB (LIS82_22695).
- O-Phospho-L-homoserine <=> L-Threonine. O-Phospho-L-homoserine + H2O <=> L-Threonine + Orthophosphate (R01466, EC 4.2.3.1). Catalysed by threonine synthase: thrC (LIS82_22700).
- L-Homoserine <=> L-Aspartate 4-semialdehyde. L-Homoserine + NAD+ <=> L-Aspartate 4-semialdehyde + NADH + H+ (R01773, EC 1.1.1.3). Catalysed by homoserine dehydrogenase: LIS82_22705.
- L-Homoserine <=> L-Aspartate 4-semialdehyde. L-Homoserine + NADP+ <=> L-Aspartate 4-semialdehyde + NADPH + H+ (R01775, EC 1.1.1.3). Catalysed by homoserine dehydrogenase: LIS82_22705.
- L-Homoserine <=> O-Succinyl-L-homoserine. Succinyl-CoA + L-Homoserine <=> CoA + O-Succinyl-L-homoserine (R01777, EC 2.3.1.46). Catalysed by homoserine O-acetyltransferase/O-succinyltransferase: LIS82_07070; homoserine O-succinyltransferase/O-acetyltransferase: metA (LIS82_17690).
- Androstenedione <=> Androsta-1,4-diene-3,17-dione. Androstenedione + Acceptor <=> Androsta-1,4-diene-3,17-dione + Reduced acceptor (R09884, EC 1.3.99.4). Catalysed by 3-oxosteroid 1-dehydrogenase: LIS82_04945.
- 4-Hydroxyphenylacetate <=> 3,4-Dihydroxyphenylacetate. 4-Hydroxyphenylacetate + Oxygen + NADH + H+ <=> 3,4-Dihydroxyphenylacetate + NAD+ + H2O (R02698, EC 1.14.14.9). Catalysed by FAD reductase [NAD(P)H]: LIS82_16125.
- N-Succinyl-LL-2,6-diaminoheptanedioate <=> LL-2,6-Diaminoheptanedioate. N-Succinyl-LL-2,6-diaminoheptanedioate + H2O <=> Succinate + LL-2,6-Diaminoheptanedioate (R02734, EC 3.5.1.18). Catalysed by succinyl-diaminopimelate desuccinylase: pepV (LIS82_21320).
- LL-2,6-Diaminoheptanedioate <=> meso-2,6-Diaminoheptanedioate (R02735, EC 5.1.1.7). Catalysed by diaminopimelate epimerase: dapF (LIS82_21570).
- meso-2,6-Diaminoheptanedioate <=> L-Lysine. meso-2,6-Diaminoheptanedioate <=> L-Lysine + CO2 (R00451, EC 4.1.1.20). Catalysed by diaminopimelate decarboxylase: lysA (LIS82_18525).
- Oxamate + Carbamoyl phosphate <=> Oxalureate. Carbamoyl phosphate + Oxamate <=> Orthophosphate + Oxalureate (R02937, EC 2.1.3.5). Catalysed by oxamate carbamoyltransferase subunit AllF: fdrA (LIS82_24540).
- L-Fuculose 1-phosphate <=> (S)-Lactaldehyde + Glycerone phosphate. L-Fuculose 1-phosphate <=> Glycerone phosphate + (S)-Lactaldehyde (R02262, EC 4.1.2.17). Catalysed by L-fuculose-phosphate aldolase: LIS82_15925.
- D-Allose 6-phosphate <=> D-Allulose 6-phosphate (R09030, EC 5.3.1.6). Catalysed by ribose 5-phosphate isomerase B: rpiB.
- 3-Hydroxy-3-(4-methylpent-3-en-1-yl)glutaryl-CoA <=> 7-Methyl-3-oxo-6-octenoyl-CoA. 3-Hydroxy-3-(4-methylpent-3-en-1-yl)glutaryl-CoA <=> 7-Methyl-3-oxo-6-octenoyl-CoA + Acetate (R08090, EC 4.1.3.4). Catalysed by hydroxymethylglutaryl-CoA lyase: LIS82_18655.
- 7-Methyl-3-oxo-6-octenoyl-CoA <=> 5-Methylhex-4-enoyl-CoA + Acetyl-CoA. 7-Methyl-3-oxo-6-octenoyl-CoA + CoA <=> 5-Methylhex-4-enoyl-CoA + Acetyl-CoA (R08091, EC 2.3.1.16). Catalysed by acetyl-CoA acyltransferase: LIS82_16210, LIS82_23145.
- (2E)-5-Methylhexa-2,4-dienoyl-CoA <=> 3-Hydroxy-5-methylhex-4-enoyl-CoA. (2E)-5-Methylhexa-2,4-dienoyl-CoA + H2O <=> 3-Hydroxy-5-methylhex-4-enoyl-CoA (R08093, EC 4.2.1.17). Catalysed by enoyl-CoA hydratase: LIS82_12675.
- 5-Methyl-3-oxo-4-hexenoyl-CoA <=> 3-Methylcrotonyl-CoA. 5-Methyl-3-oxo-4-hexenoyl-CoA + CoA <=> 3-Methylcrotonyl-CoA + Acetyl-CoA (R08095, EC 2.3.1.16). Catalysed by acetyl-CoA acyltransferase: LIS82_16210, LIS82_23145.
- 2-Aminoethylphosphonate <=> Phosphonoacetaldehyde. 2-Aminoethylphosphonate + Pyruvate <=> Phosphonoacetaldehyde + L-Alanine (R04152, EC 2.6.1.37). Catalysed by 2-aminoethylphosphonate-pyruvate transaminase: LIS82_26105.
- O-Phospho-L-serine <=> 3-Phosphonooxypyruvate. O-Phospho-L-serine + 2-Oxoglutarate <=> 3-Phosphonooxypyruvate + L-Glutamate (R04173, EC 2.6.1.52). Catalysed by phosphoserine aminotransferase: serC (LIS82_08515).
- 2,3,4,5-Tetrahydrodipicolinate <=> (2S,4S)-4-Hydroxy-2,3,4,5-tetrahydrodipicolinate. 2,3,4,5-Tetrahydrodipicolinate + NAD+ + H2O <=> (2S,4S)-4-Hydroxy-2,3,4,5-tetrahydrodipicolinate + NADH + H+ (R04198, EC 1.17.1.8). Catalysed by 4-hydroxy-tetrahydrodipicolinate reductase: dapB (LIS82_18090).
- 2,3,4,5-Tetrahydrodipicolinate <=> (2S,4S)-4-Hydroxy-2,3,4,5-tetrahydrodipicolinate. 2,3,4,5-Tetrahydrodipicolinate + NADP+ + H2O <=> (2S,4S)-4-Hydroxy-2,3,4,5-tetrahydrodipicolinate + NADPH + H+ (R04199, EC 1.17.1.8). Catalysed by 4-hydroxy-tetrahydrodipicolinate reductase: dapB.
- N-Succinyl-LL-2,6-diaminoheptanedioate <=> N-Succinyl-2-L-amino-6-oxoheptanedioate. N-Succinyl-LL-2,6-diaminoheptanedioate + 2-Oxoglutarate <=> N-Succinyl-2-L-amino-6-oxoheptanedioate + L-Glutamate (R04475, EC 2.6.1.17). Catalysed by acetylornithine/N-succinyldiaminopimelate aminotransferase: LIS82_09260.
- 3-Sulfocatechol <=> 2-Hydroxymuconate. 3-Sulfocatechol + Oxygen + H2O <=> 2-Hydroxymuconate + Sulfite (R07795, EC 1.13.11.2). Catalysed by catechol 2,3-dioxygenase: LIS82_08205.
- Chloroacetaldehyde <=> Chloroacetic acid. Chloroacetaldehyde + NAD+ + H2O <=> Chloroacetic acid + NADH + H+ (R05286, EC 1.2.1.3). Catalysed by aldehyde dehydrogenase (NAD+): LIS82_14245, LIS82_15535, LIS82_17360.
- trans-3-Chloro-2-propene-1-ol <=> trans-3-Chloroallyl aldehyde. trans-3-Chloro-2-propene-1-ol + NAD+ <=> trans-3-Chloroallyl aldehyde + NADH + H+ (R05233, EC 1.1.1.1). Catalysed by alcohol dehydrogenase: LIS82_06430; S-(hydroxymethyl)glutathione dehydrogenase / alcohol dehydrogenase: LIS82_14100.
- trans-3-Chloroallyl aldehyde <=> trans-3-Chloroacrylic acid. trans-3-Chloroallyl aldehyde + H2O <=> trans-3-Chloroacrylic acid + 2 H+ (R05237, EC 1.2.1.3). Catalysed by aldehyde dehydrogenase (NAD+): LIS82_14245, LIS82_15535, LIS82_17360.
- cis-3-Chloro-2-propene-1-ol <=> cis-3-Chloroallyl aldehyde. cis-3-Chloro-2-propene-1-ol + NAD+ <=> cis-3-Chloroallyl aldehyde + NADH + H+ (R05234, EC 1.1.1.1). Catalysed by alcohol dehydrogenase: LIS82_06430; S-(hydroxymethyl)glutathione dehydrogenase / alcohol dehydrogenase: LIS82_14100.
- cis-3-Chloroallyl aldehyde <=> cis-3-Chloroacrylic acid. cis-3-Chloroallyl aldehyde + H2O <=> cis-3-Chloroacrylic acid + 2 H+ (R05238, EC 1.2.1.3). Catalysed by aldehyde dehydrogenase (NAD+): LIS82_14245, LIS82_15535, LIS82_17360.
- 3-Vinylcatechol <=> 2-Hydroxy-6-oxoocta-2,4,7-trienoate. 3-Vinylcatechol + Oxygen <=> 2-Hydroxy-6-oxoocta-2,4,7-trienoate (R05404, EC 1.13.11.2). Catalysed by catechol 2,3-dioxygenase: LIS82_08205.
- Benzoylacetyl-CoA <=> Benzoyl-CoA. Benzoylacetyl-CoA + CoA <=> Benzoyl-CoA + Acetyl-CoA (R05506, EC 2.3.1.16). Catalysed by acetyl-CoA acyltransferase: LIS82_16210, LIS82_23145.
- 4-Chlorocatechol <=> 5-Chloro-2-hydroxymuconic semialdehyde. 4-Chlorocatechol + Oxygen <=> 5-Chloro-2-hydroxymuconic semialdehyde (R05406, EC 1.13.11.2). Catalysed by catechol 2,3-dioxygenase: LIS82_08205.
- 1-Hydroxymethylnaphthalene <=> 1-Naphthaldehyde. 1-Hydroxymethylnaphthalene + NAD+ <=> 1-Naphthaldehyde + NADH + H+ (R06917, EC 1.1.1.1). Catalysed by alcohol dehydrogenase: LIS82_06430; S-(hydroxymethyl)glutathione dehydrogenase / alcohol dehydrogenase: LIS82_14100.
- (2-Naphthyl)methanol <=> 2-Naphthaldehyde. (2-Naphthyl)methanol + NAD+ <=> 2-Naphthaldehyde + NADH + H+ (R06927, EC 1.1.1.1). Catalysed by alcohol dehydrogenase: LIS82_06430; S-(hydroxymethyl)glutathione dehydrogenase / alcohol dehydrogenase: LIS82_14100.
- 3-Hydroxy-5-oxohexanoate <=> 3-Hydroxy-5-oxohexanoyl-CoA. 3-Hydroxy-5-oxohexanoate + Acetyl-CoA <=> 3-Hydroxy-5-oxohexanoyl-CoA + Acetate (R07832, EC 2.8.3.8). Catalysed by acetate CoA/acetoacetate CoA-transferase alpha subunit: LIS82_17480; acetate CoA/acetoacetate CoA-transferase beta subunit: LIS82_17475.
- 2,4-Diamino-6-nitrotoluene <=> 2,4-Diamino-6-hydroxylaminotoluene (R08034, EC 1.12.99.6, 1.2.7.1). Catalysed by pyruvate ferredoxin oxidoreductase alpha subunit: LIS82_10125; pyruvate ferredoxin oxidoreductase gamma subunit: LIS82_10120; hydrogenase large subunit: LIS82_13415; hydrogenase small subunit: LIS82_13420.
- 3,24-Dioxocholest-4-en-26-oyl-CoA <=> 3-Oxochol-4-en-24-oyl-CoA. 3,24-Dioxocholest-4-en-26-oyl-CoA + CoA <=> 3-Oxochol-4-en-24-oyl-CoA + Propanoyl-CoA (R13467, EC 2.3.1.16). Catalysed by acetyl-CoA acyltransferase: LIS82_16210, LIS82_23145.
- 3,22-Dioxochol-4-en-24-oyl-CoA <=> 3-Oxopregnene-20-carboxyl-CoA. 3,22-Dioxochol-4-en-24-oyl-CoA + CoA <=> 3-Oxopregnene-20-carboxyl-CoA + Acetyl-CoA (R13471, EC 2.3.1.16). Catalysed by acetyl-CoA acyltransferase: LIS82_16210, LIS82_23145.
- 3-[(3aS,4S,5R,7aS)-5-Hydroxy-7a-methyl-1-oxooctahydro-1H-inden-4-yl]-3-oxopropanoyl-CoA <=> (3aS,4S,5R,7aS)-5-Hydroxy-7a-methyl-1-oxooctahydro-1H-indene-4-carboxyl-CoA + Acetyl-CoA. 3-[(3aS,4S,5R,7aS)-5-Hydroxy-7a-methyl-1-oxooctahydro-1H-inden-4-yl]-3-oxopropanoyl-CoA + CoA <=> (3aS,4S,5R,7aS)-5-Hydroxy-7a-methyl-1-oxooctahydro-1H-indene-4-carboxyl-CoA + Acetyl-CoA (R13479, EC 2.3.1.16). Catalysed by acetyl-CoA acyltransferase: LIS82_16210, LIS82_23145.
- 9-Carboxy-6-methyl-3,7-dioxononanoyl-CoA <=> 7-Carboxy-4-methyl-5-oxoheptanoyl-CoA. 9-Carboxy-6-methyl-3,7-dioxononanoyl-CoA + CoA <=> 7-Carboxy-4-methyl-5-oxoheptanoyl-CoA + Acetyl-CoA (R13483, EC 2.3.1.16). Catalysed by acetyl-CoA acyltransferase: LIS82_16210, LIS82_23145.

Name of this pathway: Microbial metabolism in diverse environments - Cytobacillus solani
KEGG pathway csoa01120

[Modules complete in this genome]
- Pentose phosphate pathway (Pentose phosphate cycle) (M00004)
- Pentose phosphate pathway, oxidative phase, glucose-6P => ribulose-5P (M00006)
- Pentose phosphate pathway, non-oxidative phase, fructose-6P => ribose-5P (M00007)
- Dissimilatory nitrate reduction, nitrate => ammonia (M00530)
- Phosphate acetyltransferase-acetate kinase pathway, acetyl-CoA => acetate (M00579)

[Related pathways]
- Glycolysis / Gluconeogenesis; Citrate cycle (TCA cycle); Pentose phosphate pathway; Fructose and mannose metabolism; Ascorbate and aldarate metabolism; Purine metabolism; Glycine, serine and threonine metabolism; Lysine biosynthesis; Lysine degradation; Tyrosine metabolism; Phenylalanine metabolism; Benzoate degradation; Phosphonate and phosphinate metabolism; Inositol phosphate metabolism; Pyruvate metabolism; Xylene degradation; Chloroalkane and chloroalkene degradation; Naphthalene degradation; Aminobenzoate degradation; Glyoxylate and dicarboxylate metabolism; Nitrotoluene degradation; Styrene degradation; Methane metabolism; Carbon fixation by Calvin cycle; Other carbon fixation pathways; Vitamin B6 metabolism; Nicotinate and nicotinamide metabolism; Pinene, camphor and geraniol degradation; Nitrogen metabolism; Sulfur metabolism
